Pathway: Glutathione metabolism - Paenarthrobacter sp. NyZ202
KEGG pathway pany00480
Organism: Paenarthrobacter sp. NyZ202 (Prokaryotes > Bacteria > Actinomycetota > Paenarthrobacter)
The steps and any description are KEGG's general ones. This genome's genes are matched to them by orthology.
Only part of this genome's gene assignments is listed here.
Class: Metabolism > Metabolism of other amino acids

Reactions
* 5-Oxoproline => L-Glutamate. ATP + 5-Oxoproline + 2 H2O <=> ADP + Orthophosphate + L-Glutamate (R00251, EC 3.5.2.9). Catalysed by 5-oxoprolinase (ATP-hydrolysing) subunit A: ACPFL9_19705.
* Glutathione => Cys-Gly + L-Glutamate. Glutathione + H2O <=> Cys-Gly + L-Glutamate (R00494, EC 3.4.19.13). Catalysed by gamma-glutamyltranspeptidase / glutathione hydrolase: ggt (ACPFL9_17360).
* Cys-Gly => Glycine + L-Cysteine. Cys-Gly + H2O <=> L-Cysteine + Glycine (R00899, EC 3.4.11.2). Catalysed by aminopeptidase N: pepN (ACPFL9_11035), pepN (ACPFL9_12255).
* Glutathione + L-Amino acid => (5-L-Glutamyl)-L-amino acid + Cys-Gly. Glutathione + L-Amino acid <=> Cys-Gly + (5-L-Glutamyl)-L-amino acid (R01262, EC 2.3.2.2). Catalysed by gamma-glutamyltranspeptidase / glutathione hydrolase: ggt.
* R-S-Glutathione => R-S-Cysteinylglycine + L-Glutamate. R-S-Glutathione + H2O <=> R-S-Cysteinylglycine + L-Glutamate (R03916, EC 2.3.2.2). Catalysed by gamma-glutamyltranspeptidase / glutathione hydrolase: ggt.
* R-S-Cysteinylglycine => S-Substituted L-cysteine + Glycine. R-S-Cysteinylglycine + H2O <=> S-Substituted L-cysteine + Glycine (R04951, EC 3.4.11.2). Catalysed by aminopeptidase N: pepN.
* NADP+ => NADPH. 6-Phospho-D-gluconate + NADP+ <=> D-Ribulose 5-phosphate + CO2 + NADPH + H+ (R01528, EC 1.1.1.44). Catalysed by 6-phosphogluconate dehydrogenase: gnd (ACPFL9_00015), gndA (ACPFL9_12395).
* NADP+ => NADPH. beta-D-Glucose 6-phosphate + NADP+ <=> D-Glucono-1,5-lactone 6-phosphate + NADPH + H+ (R02736, EC 1.1.1.363, 1.1.1.49). Catalysed by glucose-6-phosphate 1-dehydrogenase: zwf (ACPFL9_10845).
